One subsystem of YT_bin_42_pep (JianfengLiu1/Biohydrogen_GEMs_iMeta), a genome-scale metabolic model of an organism or community that the file does not name: 10 reactions and 6 genes.
The model file names no subsystems; reactions are grouped by the subsystem or pathway that their identifiers have in BiGG, VMH, KEGG or MetaCyc, so a group may be only a fragment of its pathway.

- L-Allo-threonine + NADP+ <=> L-2-Amino-3-oxobutanoate + H+ + NADPH in the cytosol. L-allo-threonine dehydrogenase (EC 1.1.1.381), no gene assigned.
- L-Homoserine + NADP+ <=> L-Aspartate 4-semialdehyde + H+ + NADPH in the cytosol. Homoserine dehydrogenase (NADPH) (EC 1.1.1.3), encoded by YT_bin_42_GM000698.
- L-Aspartate 4-semialdehyde + Pyruvate => 2,3-Dihydrodipicolinate + 2 H2O + H+ in the cytosol. Dihydrodipicolinate synthase, no gene assigned.
- H2O + N-Succinyl-LL-2,6-diaminoheptanedioate => LL-2,6-Diaminoheptanedioate + Succinate in the cytosol. Succinyl-diaminopimelate desuccinylase (EC 3.5.1.18), no gene assigned.
- LL-2,6-Diaminoheptanedioate <=> Meso-2,6-Diaminoheptanedioate in the cytosol. Diaminopimelate epimerase (EC 5.1.1.7), no gene assigned.
- 2-Oxoglutarate + N-Succinyl-LL-2,6-diaminoheptanedioate <=> L-Glutamate + N-Succinyl-2-L-amino-6-oxoheptanedioate in the cytosol. Succinyldiaminopimelate transaminase (EC 2.6.1.17), encoded by YT_bin_42_GM000769.
- H2O + Succinyl-CoA + 2,3,4,5-Tetrahydrodipicolinate => CoA + N-Succinyl-2-L-amino-6-oxoheptanedioate in the cytosol. Tetrahydrodipicolinate succinylase (EC 2.3.1.117), no gene assigned.
- L-Allo-threonine => Acetaldehyde + Glycine in the cytosol. L-allo-Threonine Aldolase, encoded by YT_bin_42_GM000576 or YT_bin_42_GM001004.
- H2O + O-Phospho-L-homoserine => Phosphate + L-Threonine in the cytosol. Threonine synthase (EC 4.2.3.1), encoded by YT_bin_42_GM000617 or YT_bin_42_GM001239.
- L-Threonine => Acetaldehyde + Glycine in the cytosol. Threonine aldolase (EC 4.1.2.48, 4.1.2.5), encoded by YT_bin_42_GM000576 or YT_bin_42_GM001004.

Subsystem: Threonine and Lysine Metabolism